AGORA2 Streptococcus infantis ATCC 700779: Tyrosine metabolism
Organism: Streptococcus infantis ATCC 700779
4 reactions and 7 genes.

reaction | equation | compartment | EC | gene rule | PMID
34DHOXPEGOX: 3, 4-Dihydroxyphenylethyleneglycol:NAD+ Oxidoreductase | 3,4-Dihydroxymandelaldehyde + proton + Nicotinamide adenine dinucleotide - reduced <-> 3,4-Dihydroxyphenylethyleneglycol + Nicotinamide adenine dinucleotide | cytosol | 1.1.1.1 | g.3632.peg.450 or g.3632.peg.1768 or g.3632.peg.1588 | -
PPND: prephenate dehydrogenase | Nicotinamide adenine dinucleotide + Prephenate -> 3-(4-hydroxyphenyl)pyruvate + Carbon dioxide + Nicotinamide adenine dinucleotide - reduced | cytosol | 1.3.1.12 | 889204.3.1093_15.peg | -
TYRTA: Tyrosine Transaminase | 2-Oxoglutarate + L-tyrosine <-> 3-(4-hydroxyphenyl)pyruvate + L-glutamate | cytosol | 2.6.1.1, 2.6.1.5, 2.6.1.57, 2.6.1.9 | 889204.3.1053_21.peg or 889204.3.397_18.peg | -
PPND2: PrephenateNADP+ oxidoreductase(decarboxylating) | Nicotinamide adenine dinucleotide phosphate + Prephenate -> 3-(4-hydroxyphenyl)pyruvate + Carbon dioxide + Nicotinamide adenine dinucleotide phosphate - reduced | cytosol | 1.3.1.13 | g.3632.peg.579 | -